A KEGG organism pathway
Organism: Burkholderia sp. KJ006 (Prokaryotes > Bacteria > Betaproteobacteria > Burkholderia)
Derived from the reference map by orthology, which does not show that the pathway is active here.

## Reaction sequence 1 (genes listed for only part of it)
(1) Catechol => cis,cis-Muconate. Catechol + Oxygen <=> cis,cis-Muconate (R00817, EC 1.13.11.1). Catalysed by catechol 1,2-dioxygenase: MYA_5337, MYA_3859.
(2) cis,cis-Muconate <=> (S)-5-Oxo-2,5-dihydrofuran-2-acetate. Reaction R06989. No gene is listed for this step.
(3) (S)-5-Oxo-2,5-dihydrofuran-2-acetate <=> 2-Oxo-2,3-dihydrofuran-5-acetate (R06990, EC 5.3.3.4). Catalysed by muconolactone D-isomerase: MYA_3858.
(4) 2-Oxo-2,3-dihydrofuran-5-acetate => 3-Oxoadipate. 2-Oxo-2,3-dihydrofuran-5-acetate + H2O <=> 3-Oxoadipate (R02991, EC 3.1.1.24). Catalysed by 3-oxoadipate enol-lactonase: MYA_3398, MYA_5025.

## Further reactions
Cyclohexane-1-carboxylate => trans-4-Hydroxycyclohexanecarboxylate. Cyclohexane-1-carboxylate + 2 Reduced ferredoxin + Oxygen + 2 H+ <=> trans-4-Hydroxycyclohexanecarboxylate + 2 Oxidized ferredoxin + H2O (R13327, EC 1.14.15.40). Catalysed by ferredoxin, 2Fe-2S: MYA_1905, MYA_5483, MYA_5502.
Catechol => 2-Hydroxymuconate semialdehyde. Catechol + Oxygen <=> 2-Hydroxymuconate semialdehyde (R00816, EC 1.13.11.2). Catalysed by catechol 2,3-dioxygenase: MYA_5134.
2-Hydroxy-2,4-pentadienoate => 4-Hydroxy-2-oxopentanoate. 2-Hydroxy-2,4-pentadienoate + H2O <=> 4-Hydroxy-2-oxopentanoate (R02601, EC 4.2.1.80). Catalysed by 2-keto-4-pentenoate hydratase: MYA_5004.
4-Hydroxy-2-oxopentanoate => Acetaldehyde + Pyruvate. Acetaldehyde + Pyruvate <=> 4-Hydroxy-2-oxopentanoate (R00750, EC 4.1.3.39). Catalysed by 4-hydroxy 2-oxovalerate aldolase: MYA_5002.
Acetaldehyde <=> Acetyl-CoA. Acetaldehyde + CoA + NAD+ <=> Acetyl-CoA + NADH + H+ (R00228, EC 1.2.1.10). Catalysed by acetaldehyde dehydrogenase: MYA_5003.
2-Hydroxymuconate <=> gamma-Oxalocrotonate (R03966, EC 5.3.2.6). Catalysed by 4-oxalocrotonate tautomerase: MYA_3937.
3-Oxoadipate => 3-Oxoadipyl-CoA. Succinyl-CoA + 3-Oxoadipate <=> Succinate + 3-Oxoadipyl-CoA (R02990, EC 2.8.3.6). Catalysed by 3-oxoadipate CoA-transferase, alpha subunit: MYA_3401; 3-oxoadipate CoA-transferase, beta subunit: MYA_3400.
3-Oxoadipyl-CoA => Succinyl-CoA + Acetyl-CoA. Succinyl-CoA + Acetyl-CoA <=> CoA + 3-Oxoadipyl-CoA (R00829, EC 2.3.1.16, 2.3.1.174). Catalysed by acetyl-CoA acyltransferase: MYA_2476; 3-oxoadipyl-CoA thiolase: MYA_0455, MYA_3225.
3,4-Dihydroxybenzoate => 3-Carboxy-cis,cis-muconate. 3,4-Dihydroxybenzoate + Oxygen <=> 3-Carboxy-cis,cis-muconate (R01631, EC 1.13.11.3). Catalysed by protocatechuate 3,4-dioxygenase, alpha subunit: MYA_4483; protocatechuate 3,4-dioxygenase, beta subunit: MYA_4482.
3-Carboxy-cis,cis-muconate => 2-Carboxy-2,5-dihydro-5-oxofuran-2-acetate. 2-Carboxy-2,5-dihydro-5-oxofuran-2-acetate <=> 3-Carboxy-cis,cis-muconate (R03307, EC 5.5.1.2). Catalysed by 3-carboxy-cis,cis-muconate cycloisomerase: MYA_3399.
2-Carboxy-2,5-dihydro-5-oxofuran-2-acetate <=> 2-Oxo-2,3-dihydrofuran-5-acetate. 2-Carboxy-2,5-dihydro-5-oxofuran-2-acetate <=> 2-Oxo-2,3-dihydrofuran-5-acetate + CO2 (R03470, EC 4.1.1.44). Catalysed by 4-carboxymuconolactone decarboxylase: MYA_1636, MYA_4581, MYA_3781, MYA_3397, MYA_4275.
4-Hydroxybenzoate <=> 3,4-Dihydroxybenzoate. 4-Hydroxybenzoate + Oxygen + NADPH + H+ <=> 3,4-Dihydroxybenzoate + NADP+ + H2O (R01298, EC 1.14.13.2). Catalysed by p-hydroxybenzoate 3-monooxygenase: MYA_3402.
3-Hydroxypimeloyl-CoA => 3-Oxopimeloyl-CoA. 3-Hydroxypimeloyl-CoA + NAD+ <=> 3-Oxopimeloyl-CoA + NADH + H+ (R05305, EC 1.1.1.35). Catalysed by 3-hydroxyacyl-CoA dehydrogenase: MYA_2637, MYA_2477, MYA_1706.
3-Oxopimeloyl-CoA => Glutaryl-CoA. 3-Oxopimeloyl-CoA + CoA <=> Glutaryl-CoA + Acetyl-CoA (R05586, EC 2.3.1.16). Catalysed by acetyl-CoA acyltransferase: MYA_2476.
Glutaryl-CoA => Crotonoyl-CoA. Glutaryl-CoA + Electron-transferring flavoprotein <=> Crotonoyl-CoA + Reduced electron-transferring flavoprotein + CO2 (R02488, EC 1.3.8.6). Catalysed by glutaryl-CoA dehydrogenase: MYA_0702.
Crotonoyl-CoA => (S)-3-Hydroxybutanoyl-CoA. (S)-3-Hydroxybutanoyl-CoA <=> Crotonoyl-CoA + H2O (R03026, EC 4.2.1.17). Catalysed by enoyl-CoA hydratase: MYA_0457.
(S)-3-Hydroxybutanoyl-CoA => Acetoacetyl-CoA. (S)-3-Hydroxybutanoyl-CoA + NADP+ <=> Acetoacetyl-CoA + NADPH + H+ (R01976, EC 1.1.1.157). Catalysed by 3-hydroxybutyryl-CoA dehydrogenase: MYA_4149, MYA_5198.
Acetoacetyl-CoA => Acetyl-CoA. 2 Acetyl-CoA <=> CoA + Acetoacetyl-CoA (R00238, EC 2.3.1.16, 2.3.1.9). Catalysed by acetyl-CoA C-acetyltransferase: MYA_0455, MYA_1579, MYA_3697, MYA_5109, MYA_1705, MYA_2534; acetyl-CoA acyltransferase: MYA_2476.
3-Sulfocatechol => 2-Hydroxymuconate. 3-Sulfocatechol + Oxygen + H2O <=> 2-Hydroxymuconate + Sulfite (R07795, EC 1.13.11.2). Catalysed by catechol 2,3-dioxygenase: MYA_5134.
Benzoate => (1R,6S)-1,6-Dihydroxycyclohexa-2,4-diene-1-carboxylate. Benzoate + NADH + H+ + Oxygen <=> (1R,6S)-1,6-Dihydroxycyclohexa-2,4-diene-1-carboxylate + NAD+ (R05621, EC 1.14.12.10). Catalysed by benzoate/toluate 1,2-dioxygenase subunit alpha: MYA_5338; benzoate/toluate 1,2-dioxygenase subunit beta: MYA_5339; benzoate/toluate 1,2-dioxygenase reductase component: MYA_5340.
(1R,6S)-1,6-Dihydroxycyclohexa-2,4-diene-1-carboxylate => Catechol. (1R,6S)-1,6-Dihydroxycyclohexa-2,4-diene-1-carboxylate + NAD+ <=> Catechol + NADH + CO2 + H+ (R00813, EC 1.3.1.25). Catalysed by dihydroxycyclohexadiene carboxylate dehydrogenase: MYA_5341.
Benzoate => (1R,6S)-1,6-Dihydroxycyclohexa-2,4-diene-1-carboxylate. Benzoate + NADPH + H+ + Oxygen <=> (1R,6S)-1,6-Dihydroxycyclohexa-2,4-diene-1-carboxylate + NADP+ (R05622, EC 1.14.12.10). Catalysed by benzoate/toluate 1,2-dioxygenase subunit alpha: MYA_5338; benzoate/toluate 1,2-dioxygenase subunit beta: MYA_5339; benzoate/toluate 1,2-dioxygenase reductase component: MYA_5340.

## Compounds on the reference map, across all species
Pyruvate; Acetyl-CoA; Oxaloacetate; Acetaldehyde; Catechol; Succinyl-CoA; Phenol; 4-Hydroxybenzoate; Benzoate; 2,3-Dihydroxybenzoate; 3,4-Dihydroxybenzoate; Acetoacetyl-CoA; Benzoyl-CoA; Glutaryl-CoA; Hydroquinone; 3-Hydroxybenzoate; 2-Hydroxy-2,4-pentadienoate; 2,5-Dihydroxybenzoate; 2-Hydroxymuconate semialdehyde; 3-Oxoadipate; Crotonoyl-CoA; Pimeloyl-CoA; (S)-3-Hydroxybutanoyl-CoA; 3-Carboxy-cis,cis-muconate; 2-Carboxy-2,5-dihydro-5-oxofuran-2-acetate; Benzene; Resorcinol; 2-Maleylacetate; 3-Oxoadipyl-CoA; Glutaconyl-1-CoA; cis,cis-Muconate; 2-Hydroxymuconate; 4-Methoxybenzoate; Benzene-1,2,4-triol; 4-Hydroxybenzoyl-CoA; gamma-Oxalocrotonate; 2-Oxo-2,3-dihydrofuran-5-acetate; 4-Hydroxy-2-oxopentanoate; 2-Pyrone-4,6-dicarboxylate; 3-Hydroxy-cis,cis-muconate; cis-1,2-Dihydrobenzene-1,2-diol; 4-Carboxy-4-hydroxy-2-oxoadipate; (1E,3E)-4-Hydroxybuta-1,3-diene-1,2,4-tricarboxylate; (1E)-4-Oxobut-1-ene-1,2,4-tricarboxylate; 3-Carboxy-2-hydroxymuconate semialdehyde; 4-Carboxy-2-hydroxymuconate semialdehyde; 3-Carboxy-2,5-dihydro-5-oxofuran-2-acetate; 2-Hydroxy-2-hydropyrone-4,6-dicarboxylate; Parapyruvate; 4-Methylene-2-oxoglutarate; (1R,6S)-1,6-Dihydroxycyclohexa-2,4-diene-1-carboxylate; Cyclohexa-1,5-diene-1-carbonyl-CoA; 2-Aminobenzenesulfonate; 3-Sulfocatechol; 3-Hydroxypimeloyl-CoA; 3-Oxopimeloyl-CoA; 6-Carboxyhex-2-enoyl-CoA; 6-Hydroxycyclohex-1-ene-1-carbonyl-CoA; Cyclohexa-2,5-diene-1-carbonyl-CoA; Cyclohexa-1,4-diene-1-carbonyl-CoA; Cyclohex-1-ene-1-carbonyl-CoA; 2-Hydroxycyclohexane-1-carbonyl-CoA; 2-Oxocyclohexane-1-carbonyl-CoA; 6-Oxocyclohex-1-ene-1-carbonyl-CoA; Cyclohexane-1-carboxylate; Cyclohexane-1-carbonyl-CoA; 5-Carboxy-2-pentenoyl-CoA; (S)-5-Oxo-2,5-dihydrofuran-2-acetate; 3,4-Didehydroadipyl-CoA; 3,4-Didehydroadipyl-CoA semialdehyde; 2,3-Epoxy-2,3-dihydrobenzoyl-CoA; 2,6-Dihydroxybenzoate

The pathway described above: Benzoate degradation - Burkholderia sp. KJ006
KEGG pathway buk00362
Class: Metabolism > Xenobiotics biodegradation and metabolism

## Modules complete in this genome
Benzoate degradation, benzoate => catechol / methylbenzoate => methylcatechol (M00551)
